Pentose phosphate pathway in [Clostridium] sp. CAG:964 (metagenomic species pangenome msp_0839)
Subsystem of Gut microbiome atlas model msp_0839, a genome-scale metabolic model of [Clostridium] sp. CAG:964 (metagenomic species pangenome msp_0839). It holds 6 reactions.
The model file names no subsystems; reactions are grouped by the subsystem or pathway that their identifiers have in BiGG, VMH, KEGG or MetaCyc, so a group may be only a fragment of its pathway.

- ATP + D-Ribose → ADP + ribose-5-phosphate in the cytosol. ATP:D-ribose 5-phosphotransferase (EC 2.7.1.15), no gene assigned.
- ATP + ribose-5-phosphate → AMP + PRPP in the cytosol. ATP:D-ribose-5-phosphate pyrophosphotransferase (EC 2.7.6.1), no gene assigned.
- ribose-5-phosphate ⇌ D-Ribulose5-phosphate in the cytosol. D-Ribose-5-phosphate ketol-isomerase (EC 5.3.1.6), no gene assigned.
- D-Ribulose5-phosphate ⇌ D-Xylulose5-phosphate in the cytosol. D-Ribulose-5-phosphate 3-epimerase (EC 5.1.3.1), no gene assigned.
- Ribose 1-phosphate ⇌ ribose-5-phosphate in the cytosol. D-Ribose 1,5-phosphomutase (EC 5.4.2.2, 5.4.2.7), no gene assigned.
- Glyceraldehyde3-phosphate + Sedoheptulose7-phosphate → ribose-5-phosphate + D-Xylulose5-phosphate in the cytosol. Sedoheptulose-7-phosphate:D-glyceraldehyde-3-phosphate (EC 2.2.1.1), no gene assigned.